One subsystem of EMBL GEMs Bacillus massiliosenegalensis JC6, a genome-scale metabolic model of Bacillus massiliosenegalensis JC6: 20 reactions and 26 genes.
The model file names no subsystems; reactions are grouped by the subsystem or pathway that their identifiers have in BiGG, VMH, KEGG or MetaCyc, so a group may be only a fragment of its pathway.

1. Alcohol dehydrogenase (ethanol, NADP), EC 1.1.1.1, 1.1.1.184, 1.1.1.2
   Ethanol + Nicotinamide adenine dinucleotide phosphate ⇌ Acetaldehyde + H+ + Nicotinamide adenine dinucleotide phosphate - reduced  (cytosol)
   Genes: WP_019155492.1 or WP_019156781.1

2. Enolase, EC 4.2.1.11
   D-Glycerate 2-phosphate ⇌ H2O + Phosphoenolpyruvate  (cytosol)
   Genes: WP_019153674.1

3. Pyruvate kinase, EC 2.7.1.40
   ADP + H+ + Phosphoenolpyruvate → ATP + Pyruvate  (cytosol)
   Genes: WP_019154820.1

4. L-lactate dehydrogenase, EC 1.1.1.27
   L-Lactate + Nicotinamide adenine dinucleotide ⇌ H+ + Nicotinamide adenine dinucleotide - reduced + Pyruvate  (cytosol)
   Genes: WP_019154505.1

5. Pyruvate dehydrogenase, EC 2.3.1.12
   Coenzyme A + Nicotinamide adenine dinucleotide + Pyruvate → Acetyl-CoA + CO2 + Nicotinamide adenine dinucleotide - reduced  (cytosol)
   Genes: WP_019152954.1 and WP_019152955.1 and WP_019152956.1 and WP_019152957.1

6. Glycine-cleavage complex, EC 1.8.1.4
   Nicotinamide adenine dinucleotide + Dihydrolipolprotein → H+ + Nicotinamide adenine dinucleotide - reduced + Lipoylprotein  (cytosol)

7. Hexokinase (D-glucose:ATP), EC 2.7.1.2
   ATP + D-Glucose → ADP + D-Glucose 6-phosphate + H+  (cytosol)
   Genes: WP_019152703.1 or WP_019154500.1

8. Glucose-6-phosphate isomerase, EC 5.3.1.9
   D-Glucose 6-phosphate ⇌ D-Fructose 6-phosphate  (cytosol)
   Genes: WP_019156086.1

9. Phosphofructokinase, EC 2.7.1.11
   ATP + D-Fructose 6-phosphate → ADP + D-Fructose 1,6-bisphosphate + H+  (cytosol)
   Genes: WP_019154821.1

10. Fructose-bisphosphate aldolase, EC 4.1.2.13
   D-Fructose 1,6-bisphosphate ⇌ Dihydroxyacetone phosphate + Glyceraldehyde 3-phosphate  (cytosol)
   Genes: WP_019153989.1

11. Triose-phosphate isomerase, EC 5.3.1.1
   Dihydroxyacetone phosphate ⇌ Glyceraldehyde 3-phosphate  (cytosol)
   Genes: WP_019153676.1

12. Glyceraldehyde-3-phosphate dehydrogenase, EC 1.2.1.59
   Glyceraldehyde 3-phosphate + Nicotinamide adenine dinucleotide + Phosphate ⇌ 3-Phospho-D-glyceroyl phosphate + H+ + Nicotinamide adenine dinucleotide - reduced  (cytosol)
   Genes: WP_019153678.1

13. Glyceraldehyde-3-phosphate dehydrogenase (NAD(P)+) (phosphorylating), EC 1.2.1.59
   3-Phospho-D-glyceroyl phosphate + H+ + Nicotinamide adenine dinucleotide phosphate - reduced → Glyceraldehyde 3-phosphate + Nicotinamide adenine dinucleotide phosphate + Phosphate  (cytosol)
   Genes: WP_019154804.1

14. Fructose-bisphosphatase, EC 3.1.3.11
   D-Fructose 1,6-bisphosphate + H2O → D-Fructose 6-phosphate + Phosphate  (cytosol)
   Genes: WP_019153986.1

15. Phosphoglycerate mutase, EC 5.4.2.12
   D-Glycerate 2-phosphate ⇌ 3-Phospho-D-glycerate  (cytosol)
   Genes: WP_019154220.1

16. 1,4-alpha-glucan branching enzyme (glycogen -> bglycogen), EC 2.4.1.18
   Glycogen → Branching glycogen  (cytosol)
   Genes: WP_019155601.1

17. Glycogen phosphorylase, EC 2.4.1.1
   Branching glycogen + Phosphate → D-Glucose 1-phosphate  (cytosol)
   Genes: WP_019155597.1

18. Glucose-1-phosphate adenylyltransferase, EC 2.7.7.27
   ATP + D-Glucose 1-phosphate + H+ → ADPglucose + Diphosphate  (cytosol)
   Genes: WP_019154274.1 or WP_019155599.1 or WP_019155600.1

19. Glycogen synthase (ADPGlc), EC 2.4.1.21
   ADPglucose → ADP + Glycogen + H+  (cytosol)
   Genes: WP_019155598.1 or WP_019156012.1

20. Glycogen phosphorylase
   Glycogen + Phosphate → D-Glucose 1-phosphate  (cytosol)
   Genes: WP_019155597.1 or WP_019155601.1

Genes: WP_019155492.1, WP_019156781.1, WP_019153674.1, WP_019153989.1, WP_019153986.1, WP_019153678.1, WP_019154804.1, WP_019155601.1, WP_019155597.1, WP_019155598.1, WP_019156012.1, WP_019154274.1, WP_019155599.1, WP_019155600.1, WP_019152703.1, WP_019154500.1, WP_019154505.1, WP_019152954.1, WP_019152955.1, WP_019152956.1, WP_019152957.1, WP_019154821.1, WP_019156086.1, WP_019154220.1, WP_019154820.1, WP_019153676.1

Subsystem: Glycolysis / Gluconeogenesis